tetrapyrrole biosynthesis II (from glycine) in an organism or community that the file does not name
Subsystem of 4_gapfilling_aucome (AuReMe/MeneVal), a genome-scale metabolic model of an organism or community that the file does not name. It holds 3 reactions and 3 genes.

1. Delta-aminolevulinic acid dehydratase (PORPHOBILSYNTH-RXN)
   2 5-aminolevulinate -> 2 H2O + H+ + porphobilinogen  (cytosol)
   Genes: c0477

2. Porphobilinogen deaminase (OHMETHYLBILANESYN-RXN)
   4 porphobilinogen + H2O -> preuroporphyrinogen + 4 ammonium  (cytosol)
   Genes: c4724

3. Uroporphyrinogen-III synthase (UROGENIIISYN-RXN)
   preuroporphyrinogen -> H2O + uroporphyrinogen-III  (cytosol)
   Genes: c4723